starch degradation III in Escherichia coli str. K-12 substr. MG1655
Subsystem of results_no_weight_file (opencobra/cobratoolbox), a genome-scale metabolic model of Escherichia coli str. K-12 substr. MG1655. It holds 9 reactions.
The model file names no subsystems; reactions are grouped by the subsystem or pathway that their identifiers have in BiGG, VMH, KEGG or MetaCyc, so a group may be only a fragment of its pathway.

1. 1,4-alpha-D-Glucan:orthophosphate alpha-D-glucosyltransferase
   Phosphate ⇌ g1p  (cytosol)

2. 1,4-alpha-D-Glucan:orthophosphate alpha-D-glucosyltransferase
   Phosphate ⇌ g1p  (cytosol)

3. 1,4-alpha-D-Glucan:orthophosphate alpha-D-glucosyltransferase
   Phosphate ⇌ g1p  (cytosol)

4. 1,4-alpha-D-Glucan:orthophosphate alpha-D-glucosyltransferase
   Phosphate ⇌ g1p  (extracellular space)

5. 1,4-alpha-D-Glucan:orthophosphate alpha-D-glucosyltransferase
   Phosphate ⇌ g1p  (extracellular space)

6. 1,4-alpha-D-Glucan:orthophosphate alpha-D-glucosyltransferase
   Phosphate ⇌ g1p  (extracellular space)

7. 1,4-alpha-D-Glucan:orthophosphate alpha-D-glucosyltransferase
   Phosphate ⇌ g1p  (periplasm)

8. 1,4-alpha-D-Glucan:orthophosphate alpha-D-glucosyltransferase
   Phosphate ⇌ g1p  (periplasm)

9. 1,4-alpha-D-Glucan:orthophosphate alpha-D-glucosyltransferase
   Phosphate ⇌ g1p  (periplasm)